Pyrimidine metabolism in an organism or community that the file does not name
Subsystem of SR_BR (itsamit/BovineGut), a genome-scale metabolic model of an organism or community that the file does not name. It holds 70 reactions and 55 genes.
The model file names no subsystems; reactions are grouped by the subsystem or pathway that their identifiers have in BiGG, VMH, KEGG or MetaCyc, so a group may be only a fragment of its pathway.

reaction | equation | compartment | EC | gene rule | PMID
ATP:CMP phosphotransferase | CMP + ATP + H+ <=> CDP + ADP | c0sr | 2.7.4.14, 2.7.4.25 | fig|6666666.1104745.peg.923 or fig|6666666.1104745.peg.2920 or fig|6666666.1104745.peg.239 | -
ATP CDP phosphotransferase | ATP + CDP <=> ADP + CTP | c0sr | 2.7.4.6 | fig|6666666.1104745.peg.2460 | -
2 Deoxyuridine 5 triphosphate oxydized thioredoxin 2 oxidoreductase | trdrd + CTP => trdox + H2O + dCTP | c0sr | 1.17.4.2 | fig|6666666.1104745.peg.2579 or fig|6666666.1104745.peg.2367 | -
ATP dCDP phosphotransferase | dCDP + ATP <=> dCTP + ADP | c0sr | 2.7.4.6 | fig|6666666.1104745.peg.2460 | -
dCTP aminohydrolase (dUMP-forming) | 2 H2O + dCTP <=> PPi + NH3 + H+ + dUMP | c0sr | 3.5.4.30 | fig|6666666.1104745.peg.2585 | -
ATP dUMP phosphotransferase | ATP + H+ + dUMP <=> ADP + dUDP | c0sr | 2.7.4.4, 2.7.4.9 | fig|6666666.1104745.peg.1130 or fig|6666666.1104745.peg.632 | -
ATP dUDP phosphotransferase | dUDP + ATP <=> dUTP + ADP | c0sr | 2.7.4.6 | fig|6666666.1104745.peg.2460 | -
dUTP nucleotidohydrolase | H2O + dUTP => PPi + 2 H+ + dUMP | c0sr | 3.6.1.19, 3.6.1.23 | fig|6666666.1104745.peg.1683 or fig|6666666.1104745.peg.1449 | -
2 Deoxyuridine 5 monophosphate phosphohydrolase | H2O + dUMP => Phosphate + Deoxyuridine | c0sr | 3.1.3.5 | fig|6666666.1104745.peg.1240 | -
deoxyuridine:orthophosphate 2-deoxy-D-ribosyltransferase | Phosphate + Deoxyuridine <=> Uracil + deoxyribose-1-phosphate | c0sr | 2.4.2.1, 2.4.2.23, 2.4.2.3 | fig|6666666.1104745.peg.1167 or fig|6666666.1104745.peg.2584 | -
UMP diphosphate phospho alpha D ribosyltransferase | Uracil + PRPP => PPi + H+ + UMP | c0sr | 2.4.2.9 | (fig|6666666.1104745.peg.1701) and (fig|6666666.1104745.peg.2682) | -
Uridine 5'-monophosphate phosphohydrolase | H2O + UMP => Uridine + Phosphate | c0sr | 3.1.3.5 | fig|6666666.1104745.peg.1240 | -
Uridine phosphate alpha D ribosyltransferase | Phosphate + Uridine <=> Uracil + Ribose 1-phosphate | c0sr | 2.4.2.2, 2.4.2.3 | fig|6666666.1104745.peg.2584 | -
Cytidine:orthophosphate alpha-D-ribosyltransferase | Phosphate + Cytidine <=> Cytosine + Ribose 1-phosphate | c0sr | 2.4.2.2 | fig|6666666.1104745.peg.2584 | -
GTP:uridine 5'-phosphotransferase | GTP + Uridine <=> GDP + H+ + UMP | c0sr | 2.7.1.48 | fig|6666666.1104745.peg.408 | -
ATP UMP phosphotransferase | ATP + H+ + UMP <=> ADP + UDP | c0sr | 2.7.4.14, 2.7.4.22, 2.7.4.4 | fig|6666666.1104745.peg.1130 or fig|6666666.1104745.peg.1660 or fig|6666666.1104745.peg.632 | -
ATP:uridine 5'-phosphotransferase | ATP + Uridine <=> ADP + H+ + UMP | c0sr | 2.7.1.48 | fig|6666666.1104745.peg.408 | -
ITP:uridine 5'-phosphotransferase | ITP + Uridine <=> H+ + IDP + UMP | c0sr | 2.7.1.48 | fig|6666666.1104745.peg.408 | -
ITP:cytidine 5'-phosphotransferase | Cytidine + ITP <=> CMP + H+ + IDP | c0sr | 2.7.1.48 | fig|6666666.1104745.peg.239 or fig|6666666.1104745.peg.923 or fig|6666666.1104745.peg.2920 | -
5,10-methylenetetrahydrofolate,NADPH:dUMP C-methyltransferase | 5-10-Methylenetetrahydrofolate + dUMP + FADH2 => FAD + Tetrahydrofolate + dTMP | c0sr | 2.1.1.148 | - | -
Thymidylate 5'-phosphohydrolase | dTMP + H2O => Thymidine + Phosphate | c0sr | 3.1.3.35, 3.1.3.5 | fig|6666666.1104745.peg.1240 | -
ATP:dTMP phosphotransferase | ATP + H+ + dTMP <=> ADP + dTDP | c0sr | 2.7.4.12, 2.7.4.13, 2.7.4.9 | fig|6666666.1104745.peg.1552 | -
ATP dTDP phosphotransferase | ATP + dTDP <=> ADP + TTP | c0sr | 2.7.4.6 | fig|6666666.1104745.peg.2460 | -
NADPH oxidized thioredoxin oxidoreductase | NADPH + H+ + trdox <=> NADP + trdrd | c0sr | 1.6.4.5, 1.8.1.9 | fig|6666666.1104745.peg.485 or fig|6666666.1104745.peg.2730 | -
2 Deoxyuridine 5 triphosphate oxydized thioredoxin 2 oxidoreductase | UTP + trdrd => H2O + dUTP + trdox | c0sr | 1.17.4.2 | fig|6666666.1104745.peg.2579 or fig|6666666.1104745.peg.2367 | -
UTP:ammonia ligase(ADP-forming) | ATP + NH3 + UTP <=> ADP + Phosphate + CTP + 2 H+ | c0sr | 6.3.4.2 | fig|6666666.1104745.peg.1182 or fig|6666666.1104745.peg.2879 | -
ATP dCMP phosphotransferase | dCMP + ATP + H+ <=> ADP + dCDP | c0sr | 2.7.4.14, 2.7.4.25 | fig|6666666.1104745.peg.239 or fig|6666666.1104745.peg.2920 or fig|6666666.1104745.peg.923 | -
2'-Deoxycytidine 5'-monophosphate phosphohydrolase | H2O + dCMP => Deoxycytidine + Phosphate | c0sr | 3.1.3.-, 3.1.3.5 | fig|6666666.1104745.peg.1240 | -
Deoxycytidine aminohydrolase | H2O + H+ + Deoxycytidine => Deoxyuridine + NH3 | c0sr | 3.5.4.14, 3.5.4.5 | fig|6666666.1104745.peg.2585 or fig|6666666.1104745.peg.1203 | -
dCMP aminohydrolase | H2O + H+ + dCMP => dUMP + NH3 | c0sr | 3.5.4.12 | fig|6666666.1104745.peg.2160 | -
(S)-Dihydroorotate amidohydrolase | S-Dihydroorotate + H2O <=> N-Carbamoyl-L-aspartate + H+ | c0sr | 3.5.2.3 | fig|6666666.1104745.peg.2841 | -
Cytidine-5'-monophosphate phosphohydrolase | H2O + CMP => Phosphate + Cytidine | c0sr | 3.1.3.5, 3.1.3.91 | fig|6666666.1104745.peg.1240 | -
GTP:cytidine 5'-phosphotransferase | GTP + Cytidine <=> GDP + CMP + H+ | c0sr | 2.7.1.-, 2.7.1.48 | fig|6666666.1104745.peg.408 | -
ATP:cytidine 5'-phosphotransferase | ATP + Cytidine <=> ADP + CMP + H+ | c0sr | 2.7.1.-, 2.7.1.213, 2.7.1.48 | fig|6666666.1104745.peg.408 | -
UTP:cytidine 5'-phosphotransferase | UTP + Cytidine <=> UDP + CMP + H+ | c0sr | 2.7.1.48 | fig|6666666.1104745.peg.408 | -
Cytidine aminohydrolase | H2O + H+ + Cytidine => NH3 + Uridine | c0sr | 3.5.4.5 | fig|6666666.1104745.peg.2585 or fig|6666666.1104745.peg.1203 | -
hydrogen carbonate L glutamine amido ligase ADP forming carbamate phosphorylating | H2O + 2 ATP + L-Glutamine + H2CO3 => 2 ADP + Phosphate + L-Glutamate + 2 H+ + Carbamoylphosphate | c0sr | 6.3.5.5 | (fig|6666666.1104745.peg.2842) and (fig|6666666.1104745.peg.2843) | -
Carbamoyl-phosphate:L-aspartate carbamoyltransferase | L-Aspartate + Carbamoylphosphate => Phosphate + H+ + N-Carbamoyl-L-aspartate | c0sr | 2.1.3.2 | fig|6666666.1104745.peg.2840 | -
ATP UDP phosphotransferase | ATP + UDP <=> ADP + UTP | c0sr | 2.7.4.6 | fig|6666666.1104745.peg.2460 | -
UTP L glutamine amido ligase ADP forming | H2O + ATP + L-Glutamine + UTP => ADP + Phosphate + L-Glutamate + CTP + 2 H+ | c0sr | 6.3.4.2 | fig|6666666.1104745.peg.1182 or fig|6666666.1104745.peg.2879 | -
(S)-dihydroorotate:NAD+ oxidoreductase | NAD + S-Dihydroorotate <=> NADH + H+ + Orotate | c0sr | 1.3.1.14, 1.3.3.2 | - | -
Orotidine 5 phosphate diphosphate phospho alpha D ribosyl transferase | Orotate + PRPP => PPi + H+ + Orotidylic acid | c0sr | 2.4.2.10 | fig|6666666.1104745.peg.2847 or fig|6666666.1104745.peg.1621 | -
orotidine 5 phosphate carboxy lyase UMP forming | Orotidylic acid + H+ => UMP + CO2 | c0sr | 4.1.1.23 | fig|6666666.1104745.peg.2846 | -
ATP:CMP phosphotransferase | CMP + ATP + H+ <=> CDP + ADP | c0br | 2.7.4.14, 2.7.4.25 | fig|6666666.1104739.peg.295 | -
ATP CDP phosphotransferase | CDP + ATP => CTP + ADP | c0br | 2.7.4.6 | unknown gene | -
2 Deoxyuridine 5 triphosphate oxydized thioredoxin 2 oxidoreductase | trdrd + CTP => dCTP + trdox + H2O | c0br | 1.17.4.2 | fig|6666666.1104739.peg.1235 | -
NADPH oxidized thioredoxin oxidoreductase | NADPH + H+ + trdox <=> NADP + trdrd | c0br | 1.6.4.5, 1.8.1.9 | fig|6666666.1104739.peg.1127 | -
2 Deoxyuridine 5 triphosphate oxydized thioredoxin 2 oxidoreductase | UTP + trdrd => dUTP + H2O + trdox | c0br | 1.17.4.2 | fig|6666666.1104739.peg.1235 | -
dUTP nucleotidohydrolase | H2O + dUTP => PPi + 2 H+ + dUMP | c0br | 3.6.1.19, 3.6.1.23 | fig|6666666.1104739.peg.471 or fig|6666666.1104739.peg.400 | -
ATP dUMP phosphotransferase | dUMP + ATP + H+ <=> dUDP + ADP | c0br | 2.7.4.4, 2.7.4.9 | fig|6666666.1104739.peg.264 or fig|6666666.1104739.peg.797 | -
5,10-Methylenetetrahydrofolate:dUMP C-methyltransferase | 5-10-Methylenetetrahydrofolate + dUMP <=> dTMP + Dihydrofolate | c0br | 2.1.1.45 | fig|6666666.1104739.peg.877 | -
ATP:dTMP phosphotransferase | dTMP + ATP + H+ <=> ADP + dTDP | c0br | 2.7.4.12, 2.7.4.13, 2.7.4.9 | fig|6666666.1104739.peg.1026 | -
UTP:ammonia ligase(ADP-forming) | ATP + NH3 + UTP <=> ADP + Phosphate + CTP + 2 H+ | c0br | 6.3.4.2 | fig|6666666.1104739.peg.180 or fig|6666666.1104739.peg.316 | -
CTP diphosphohydrolase (diphosphate-forming) | H2O + CTP => PPi + CMP + 2 H+ | c0br | 3.6.1.-, 3.6.1.65, 3.6.1.8 | - | -
ATP dCMP phosphotransferase | dCMP + ATP + H+ <=> dCDP + ADP | c0br | 2.7.4.14, 2.7.4.25 | fig|6666666.1104739.peg.295 | -
(S)-Dihydroorotate amidohydrolase | S-Dihydroorotate + H2O <=> N-Carbamoyl-L-aspartate + H+ | c0br | 3.5.2.3 | fig|6666666.1104739.peg.243 | -
UTP L glutamine amido ligase ADP forming | H2O + ATP + L-Glutamine + UTP => ADP + Phosphate + L-Glutamate + CTP + 2 H+ | c0br | 6.3.4.2 | fig|6666666.1104739.peg.180 or fig|6666666.1104739.peg.316 | -
hydrogen carbonate L glutamine amido ligase ADP forming carbamate phosphorylating | H2O + 2 ATP + L-Glutamine + H2CO3 => 2 ADP + Phosphate + L-Glutamate + 2 H+ + Carbamoylphosphate | c0br | 6.3.5.5 | (fig|6666666.1104739.peg.795) and (fig|6666666.1104739.peg.794) | -
Carbamoyl-phosphate:L-aspartate carbamoyltransferase | L-Aspartate + Carbamoylphosphate => Phosphate + H+ + N-Carbamoyl-L-aspartate | c0br | 2.1.3.2 | fig|6666666.1104739.peg.241 or fig|6666666.1104739.peg.242 | -
Deoxycytidine aminohydrolase | Deoxycytidine + H2O + H+ => Deoxyuridine + NH3 | c0br | 3.5.4.14, 3.5.4.5 | fig|6666666.1104739.peg.141 | -
Cytidine-5'-monophosphate phosphohydrolase | H2O + CMP <=> Phosphate + Cytidine | c0br | 3.1.3.5, 3.1.3.91 | - | -
ITP:cytidine 5'-phosphotransferase | Cytidine + ITP <=> CMP + H+ + IDP | c0br | 2.7.1.48 | fig|6666666.1104739.peg.295 | -
Cytidine aminohydrolase | H2O + H+ + Cytidine => Uridine + NH3 | c0br | 3.5.4.5 | fig|6666666.1104739.peg.141 | -
Cytidine:orthophosphate alpha-D-ribosyltransferase | Phosphate + Cytidine <=> Ribose 1-phosphate + Cytosine | c0br | 2.4.2.2 | - | -
Cytosine aminohydrolase | H2O + H+ + Cytosine => NH3 + Uracil | c0br | 3.5.4.1 | - | -
UMP diphosphate phospho alpha D ribosyltransferase | Uracil + PRPP => PPi + H+ + UMP | c0br | 2.4.2.9 | (fig|6666666.1104739.peg.1057) and unknown gene | -
ATP UMP phosphotransferase | ATP + H+ + UMP <=> ADP + UDP | c0br | 2.7.4.14, 2.7.4.22, 2.7.4.4 | fig|6666666.1104739.peg.264 or fig|6666666.1104739.peg.930 or fig|6666666.1104739.peg.797 | -
(S)-dihydroorotate:NAD+ oxidoreductase | NAD + S-Dihydroorotate <=> NADH + H+ + Orotate | c0br | 1.3.1.14, 1.3.3.2 | - | -
Orotidine 5 phosphate diphosphate phospho alpha D ribosyl transferase | Orotate + PRPP => PPi + H+ + Orotidylic acid | c0br | 2.4.2.10 | fig|6666666.1104739.peg.247 or fig|6666666.1104739.peg.768 | -
orotidine 5 phosphate carboxy lyase UMP forming | Orotidylic acid + H+ => UMP + CO2 | c0br | 4.1.1.23 | fig|6666666.1104739.peg.796 or fig|6666666.1104739.peg.244 | -